A KEGG organism pathway
Organism: Providencia zhejiangensis (Prokaryotes > Bacteria > Enterobacteria > Providencia)
Genes are placed on KEGG's reference pathway by orthology. The organism may not use every step.
Only part of this genome's gene assignments is listed here. (part 5 of 7)

## Reaction sequence 74 (genes listed for only part of it)
1) GMP <=> Guanosine. GMP + H2O <=> Guanosine + Orthophosphate (R01227, EC 3.1.3.5). Catalysed by 5'/3'-nucleotidase: surE; 5'-nucleotidase / UDP-sugar diphosphatase: ushA.
2) Guanosine <=> Guanine. Guanosine + Orthophosphate <=> Guanine + alpha-D-Ribose 1-phosphate (R02147, EC 2.4.2.1). Catalysed by purine-nucleoside phosphorylase: deoD.
3) Guanine <=> Xanthine. Reaction R01676.
4) Xanthine <=> Urate. Reaction R02103 or R02107.

## Reaction sequence 75 (genes listed for only part of it)
1) Sedoheptulose 7-phosphate <=> D-glycero-alpha-D-manno-Heptose 7-phosphate (R09769, EC 5.3.1.28). Catalysed by D-sedoheptulose 7-phosphate isomerase: lpcA.
2) D-glycero-alpha-D-manno-Heptose 7-phosphate <=> D-glycero-alpha-D-manno-Heptose 1,7-bisphosphate. Reaction R09770.
3) D-glycero-alpha-D-manno-Heptose 1,7-bisphosphate <=> D-glycero-alpha-D-manno-Heptose 1-phosphate. D-glycero-alpha-D-manno-Heptose 1,7-bisphosphate + H2O <=> D-glycero-alpha-D-manno-Heptose 1-phosphate + Orthophosphate (R09771, EC 3.1.3.83). Catalysed by D-glycero-D-manno-heptose 1,7-bisphosphate phosphatase: gmhB.
4) D-glycero-alpha-D-manno-Heptose 1-phosphate <=> GDP-D-glycero-alpha-D-manno-heptose. Reaction R09772.

## Further reactions
- Acetyl-CoA <=> Malonyl-CoA. ATP + Acetyl-CoA + HCO3- <=> ADP + Orthophosphate + Malonyl-CoA (R00742, EC 6.4.1.2). Catalysed by acetyl-CoA carboxylase, biotin carboxylase subunit: accC (ACE2AM_16420); acetyl-CoA carboxylase carboxyl transferase subunit beta: accD (ACE2AM_07975); acetyl-CoA carboxylase biotin carboxyl carrier protein: accB (ACE2AM_16415).
- 3-Oxopropanoate <=> 3-Hydroxypropanoate. 3-Hydroxypropanoate + NADP+ <=> 3-Oxopropanoate + NADPH + H+ (R09289, EC 1.1.1.-). Catalysed by 3-hydroxy acid dehydrogenase / malonic semialdehyde reductase: ydfG (ACE2AM_09925).
- 3-Hydroxypropionyl-CoA <=> Propenoyl-CoA. 3-Hydroxypropionyl-CoA <=> Propenoyl-CoA + H2O (R03045, EC 4.2.1.17). Catalysed by enoyl-CoA hydratase: paaF; 3-hydroxyacyl-CoA dehydrogenase / enoyl-CoA hydratase / 3-hydroxybutyryl-CoA epimerase: fadJ; 3-hydroxyacyl-CoA dehydrogenase / enoyl-CoA hydratase / 3-hydroxybutyryl-CoA epimerase / enoyl-CoA isomerase: fadB.
- Malonyl-CoA + Acyl-carrier protein <=> Malonyl-[acyl-carrier protein]. Malonyl-CoA + Acyl-carrier protein <=> CoA + Malonyl-[acyl-carrier protein] (R01626, EC 2.3.1.39). Catalysed by [acyl-carrier-protein] S-malonyltransferase: fabD (ACE2AM_08665).
- Acetaldehyde <=> Acetyl-CoA. Acetaldehyde + CoA + NAD+ <=> Acetyl-CoA + NADH + H+ (R00228, EC 1.2.1.10). Catalysed by acetaldehyde dehydrogenase / alcohol dehydrogenase: adhE (ACE2AM_09580).
- 3-Oxo-OPC8-CoA <=> OPC6-CoA. OPC6-CoA + Acetyl-CoA <=> CoA + 3-Oxo-OPC8-CoA (R07891, EC 2.3.1.16). Catalysed by acetyl-CoA acyltransferase: fadA, fadI.
- 3-Oxo-OPC6-CoA <=> OPC4-CoA. OPC4-CoA + Acetyl-CoA <=> CoA + 3-Oxo-OPC6-CoA (R07895, EC 2.3.1.16). Catalysed by acetyl-CoA acyltransferase: fadA, fadI.
- 3-Oxo-OPC4-CoA <=> (+)-7-Isojasmonic acid CoA. (+)-7-Isojasmonic acid CoA + Acetyl-CoA <=> CoA + 3-Oxo-OPC4-CoA (R07899, EC 2.3.1.16). Catalysed by acetyl-CoA acyltransferase: fadA, fadI.
- 2-Oxoglutarate <=> L-Glutamate. L-Glutamate + NADP+ + H2O <=> 2-Oxoglutarate + Ammonia + NADPH + H+ (R00248, EC 1.4.1.13, 1.4.1.4). Catalysed by glutamate dehydrogenase (NADP+): gdhA (ACE2AM_00470); glutamate synthase (NADPH) large chain: gltB (ACE2AM_16195).
- D-Erythrose 4-phosphate + Glycerone phosphate <=> Sedoheptulose 1,7-bisphosphate. Sedoheptulose 1,7-bisphosphate <=> Glycerone phosphate + D-Erythrose 4-phosphate (R01829, EC 4.1.2.13). Catalysed by fructose-bisphosphate aldolase, class II: fbaA; fructose-bisphosphate aldolase, class I: fbaB.
- L-Methionine <=> S-Adenosyl-L-methionine. Orthophosphate + Diphosphate + S-Adenosyl-L-methionine <=> ATP + L-Methionine + H2O (R00177, EC 2.5.1.6). Catalysed by S-adenosylmethionine synthetase: metK (ACE2AM_06290).
- 5'-Methylthioadenosine <=> 5-Methylthio-D-ribose. 5'-Methylthioadenosine + H2O <=> Adenine + 5-Methylthio-D-ribose (R01401, EC 3.2.2.9). Catalysed by adenosylhomocysteine nucleosidase: mtnN (ACE2AM_05590).
- L-Lysine <=> D-Lysine (R00460, EC 5.1.1.10). Catalysed by amino-acid racemase: alr (ACE2AM_10495).
- Hydroxypyruvate <=> D-Glycerate. D-Glycerate + NAD+ <=> Hydroxypyruvate + NADH + H+ (R01388, EC 1.1.1.81). Catalysed by glyoxylate/hydroxypyruvate reductase: ghrA (ACE2AM_10970).
- Hydroxypyruvate <=> D-Glycerate. D-Glycerate + NADP+ <=> Hydroxypyruvate + NADPH + H+ (R01392, EC 1.1.1.79, 1.1.1.81). Catalysed by glyoxylate/hydroxypyruvate reductase: ghrA.
- Uridine <=> alpha-D-Ribose 1-phosphate. Uridine + Orthophosphate <=> Uracil + alpha-D-Ribose 1-phosphate (R01876, EC 2.4.2.3). Catalysed by uridine phosphorylase: udp (ACE2AM_02695).
- beta-D-Glucuronoside <=> D-Glucuronate. H2O + beta-D-Glucuronoside <=> D-Glucuronate + Alcohol (R01478, EC 3.2.1.31). Catalysed by beta-glucuronidase: uidA (ACE2AM_05910).
- D-Xylulose <=> D-Xylulose 5-phosphate. ATP + D-Xylulose <=> ADP + D-Xylulose 5-phosphate (R01639, EC 2.7.1.17). Catalysed by xylulokinase: xylB (ACE2AM_13040).
- Cob(II)yrinate a,c diamide <=> Adenosyl cobyrinate a,c diamide. 2 ATP + 2 Cob(II)yrinate a,c diamide + [Reduced NADPH---hemoprotein reductase] <=> 2 Triphosphate + 2 Adenosyl cobyrinate a,c diamide + [Oxidized NADPH---hemoprotein reductase] (R12184, EC 2.5.1.17). Catalysed by cob(I)alamin adenosyltransferase: cobO (ACE2AM_09720).
- trans-Cinnamate <=> cis-3-(3-Carboxyethenyl)-3,5-cyclohexadiene-1,2-diol. trans-Cinnamate + Oxygen + NADH + H+ <=> cis-3-(3-Carboxyethenyl)-3,5-cyclohexadiene-1,2-diol + NAD+ (R06783, EC 1.14.12.19). Catalysed by 3-phenylpropionate/trans-cinnamate dioxygenase ferredoxin reductase component: ACE2AM_12060.
- (GlcA)2 (GlcNAc)1 (S)1 <=> (GlcA)1 (GlcNAc)1 (S)1. G13040 + H2O <=> G09660 + D-Glucuronate (R07818, EC 3.2.1.31). Catalysed by beta-glucuronidase: uidA.
- 3,4-Dihydroxy-L-phenylalanine <=> 4,5-seco-Dopa. 3,4-Dihydroxy-L-phenylalanine + Oxygen <=> 4,5-seco-Dopa (R08836, EC 1.13.11.-). Catalysed by 4,5-DOPA dioxygenase extradiol: ygiD (ACE2AM_15700).
- Coproporphyrin III <=> Fe-coproporphyrin III. Fe-coproporphyrin III + 2 H+ <=> Coproporphyrin III + Fe2+ (R11329, EC 4.99.1.9). Catalysed by protoporphyrin/coproporphyrin ferrochelatase: hemH.
- L-Leucine <=> 4-Methyl-2-oxopentanoate. L-Leucine + 2-Oxoglutarate <=> 4-Methyl-2-oxopentanoate + L-Glutamate (R01090, EC 2.6.1.42). Catalysed by branched-chain amino acid aminotransferase: ACE2AM_18205.
- D-Fructose 6-phosphate <=> D-Mannose 6-phosphate. D-Mannose 6-phosphate <=> D-Fructose 6-phosphate (R00772, EC 5.3.1.8). Catalysed by mannose-6-phosphate isomerase: manA (ACE2AM_09875).
- Oxaloacetate <=> L-Aspartate. L-Aspartate + 2-Oxoglutarate <=> Oxaloacetate + L-Glutamate (R00355, EC 2.6.1.1). Catalysed by aspartate aminotransferase: ACE2AM_13435.
- N-Acetyl-L-citrulline <=> L-Citrulline. N-Acetyl-L-citrulline + H2O <=> Acetate + L-Citrulline (R09107, EC 3.5.1.16). Catalysed by acetylornithine deacetylase: argE.
- Anthraniloyl-CoA <=> 2-Methylquinolin-4-ol. Anthraniloyl-CoA + 2 Malonyl-CoA <=> 2-Methylquinolin-4-ol + 3 CO2 + 3 CoA (R12049, EC 2.3.1.-). Catalysed by acyl carrier protein: ACE2AM_00985, acpP (ACE2AM_08675).
- Indoleglycerol phosphate <=> Indole. Indoleglycerol phosphate <=> Indole + D-Glyceraldehyde 3-phosphate (R02340, EC 4.2.1.20). Catalysed by tryptophan synthase alpha chain: trpA (ACE2AM_09675).
- Acetate <=> Acetyl-CoA. ATP + Acetate + CoA <=> AMP + Diphosphate + Acetyl-CoA (R00235, EC 6.2.1.1). Catalysed by acetyl-CoA synthetase: acs (ACE2AM_00295).
- Thiamin monophosphate <=> Thiamine. Thiamin monophosphate + H2O <=> Thiamine + Orthophosphate (R02135, EC 3.1.3.1, 3.1.3.100). Catalysed by alkaline phosphatase: phoA; ribosome biogenesis GTPase / thiamine phosphate phosphatase: rsgA (ACE2AM_17890).
- L-Threonine <=> 2-Oxobutanoate. L-Threonine <=> 2-Oxobutanoate + Ammonia (R00996, EC 4.3.1.19). Catalysed by threonine dehydratase: ilvA (ACE2AM_18195).
- S-Adenosyl-L-homocysteine <=> S-Ribosyl-L-homocysteine. S-Adenosyl-L-homocysteine + H2O <=> S-Ribosyl-L-homocysteine + Adenine (R00194, EC 3.2.2.9). Catalysed by adenosylhomocysteine nucleosidase: mtnN.
- 7,8-Dihydroneopterin 3'-triphosphate <=> 6-Pyruvoyltetrahydropterin. 7,8-Dihydroneopterin 3'-triphosphate <=> 6-Pyruvoyltetrahydropterin + Triphosphate (R04286, EC 4.2.3.12). Catalysed by 6-pyruvoyltetrahydropterin/6-carboxytetrahydropterin synthase: queD.
- Ammonia <=> L-Glutamine. ATP + L-Glutamate + Ammonia <=> ADP + Orthophosphate + L-Glutamine (R00253, EC 6.3.1.2). Catalysed by glutamine synthetase: glnA (ACE2AM_01275).
- Chorismate <=> Anthranilate. Chorismate + Ammonia <=> Anthranilate + Pyruvate + H2O (R00985, EC 4.1.3.27). Catalysed by anthranilate synthase component I: ACE2AM_09695.
- Chorismate <=> Anthranilate. Chorismate + L-Glutamine <=> Anthranilate + Pyruvate + L-Glutamate (R00986, EC 4.1.3.27). Catalysed by anthranilate synthase component I: ACE2AM_09695.
- N-(5-Phospho-D-ribosyl)anthranilate <=> 1-(2-Carboxyphenylamino)-1-deoxy-D-ribulose 5-phosphate (R03509, EC 5.3.1.24). Catalysed by phosphoribosyl isomerase A: ACE2AM_06210.
- Indoleglycerol phosphate <=> L-Tryptophan. L-Serine + Indoleglycerol phosphate <=> L-Tryptophan + D-Glyceraldehyde 3-phosphate + H2O (R02722, EC 4.2.1.20). Catalysed by tryptophan synthase alpha chain: trpA.
- (2R)-3-Sulfolactate <=> 3-Sulfopyruvate. (2R)-3-Sulfolactate + NAD+ <=> 3-Sulfopyruvate + NADH + H+ (R07136, EC 1.1.1.37). Catalysed by malate dehydrogenase: mdh.
- O-Phospho-L-homoserine <=> L-Threonine. O-Phospho-L-homoserine + H2O <=> L-Threonine + Orthophosphate (R01466, EC 4.2.3.1). Catalysed by threonine synthase: thrC (ACE2AM_03225).
- Reduced FMN <=> FMN. Reduced FMN + NAD+ <=> FMN + NADH + H+ (R05705, EC 1.5.1.36, 1.5.1.41). Catalysed by flavin reductase (NADH): hpaC (ACE2AM_03945); NAD(P)H-flavin reductase: fre (ACE2AM_02765).
- 3,4-Dihydroxyphenylacetate <=> 2-Hydroxy-5-carboxymethylmuconate semialdehyde. 3,4-Dihydroxyphenylacetate + Oxygen <=> 2-Hydroxy-5-carboxymethylmuconate semialdehyde (R03303, EC 1.13.11.15). Catalysed by 3,4-dihydroxyphenylacetate 2,3-dioxygenase: hpaD (ACE2AM_04045).
- 2-Hydroxy-5-carboxymethylmuconate semialdehyde <=> 5-Carboxymethyl-2-hydroxymuconate. 2-Hydroxy-5-carboxymethylmuconate semialdehyde + NAD+ + H2O <=> 5-Carboxymethyl-2-hydroxymuconate + NADH + H+ (R04418, EC 1.2.1.60). Catalysed by 5-carboxymethyl-2-hydroxymuconic-semialdehyde dehydrogenase: hpaE (ACE2AM_04050).
- D-Galacturonate <=> D-Tagaturonate (R01983, EC 5.3.1.12). Catalysed by glucuronate isomerase: uxaC.
- Acetoacetate <=> (R)-3-Hydroxybutanoate. (R)-3-Hydroxybutanoate + NAD+ <=> Acetoacetate + NADH + H+ (R01361, EC 1.1.1.30). Catalysed by 3-hydroxybutyrate dehydrogenase: ACE2AM_13105.
- L-Serine <=> Pyruvate. L-Serine <=> Pyruvate + Ammonia (R00220, EC 4.3.1.19). Catalysed by threonine dehydratase: ilvA.
- 8-Amino-7-(carboxyamino)nonanoate <=> Dethiobiotin. 8-Amino-7-(carboxyamino)nonanoate + ATP <=> Dethiobiotin + ADP + Orthophosphate (R12934, EC 6.3.3.3). Catalysed by dethiobiotin synthetase: bioD.
- Decaprenol phosphate + UDP-N-acetyl-D-glucosamine <=> GlcNAc-pyrophosphoryldecaprenol. UDP-N-acetyl-D-glucosamine + Decaprenol phosphate <=> UMP + GlcNAc-pyrophosphoryldecaprenol (R12075, EC 2.7.8.35). Catalysed by UDP-GlcNAc:undecaprenyl-phosphate/decaprenyl-phosphate GlcNAc-1-phosphate transferase: wecA (ACE2AM_04345), wecA (ACE2AM_18155).
- 3-Hydroxypropanoate <=> 3-Oxopropanoate (R13457). Catalysed by 3-hydroxypropionate dehydrogenase: ACE2AM_13985.
- (S)-Malate <=> Pyruvate + CO2. (S)-Malate + NADP+ <=> Pyruvate + CO2 + NADPH + H+ (R00216, EC 1.1.1.40). Catalysed by malate dehydrogenase (oxaloacetate-decarboxylating)(NADP+): maeB (ACE2AM_09220).
- sn-Glycerol 3-phosphate <=> 1-Acyl-sn-glycerol 3-phosphate. sn-Glycerol 3-phosphate + Acyl-CoA <=> 1-Acyl-sn-glycerol 3-phosphate + CoA (R00851, EC 2.3.1.15). Catalysed by glycerol-3-phosphate O-acyltransferase: plsB (ACE2AM_02010).
- cis-4-Hydroxy-D-proline <=> 1-Pyrroline-4-hydroxy-2-carboxylate. cis-4-Hydroxy-D-proline + Acceptor <=> 1-Pyrroline-4-hydroxy-2-carboxylate + Reduced acceptor (R11428, EC 1.5.99.-). Catalysed by D-hydroxyproline dehydrogenase: ACE2AM_10995.
- (S)-1-Pyrroline-5-carboxylate <=> L-Proline. L-Proline + NAD+ <=> (S)-1-Pyrroline-5-carboxylate + NADH + H+ (R01248, EC 1.5.1.2). Catalysed by pyrroline-5-carboxylate reductase: proC.
- 1,6-Anhydro-N-acetyl-beta-muramate <=> N-Acetylmuramic acid 6-phosphate. ATP + 1,6-Anhydro-N-acetyl-beta-muramate + H2O <=> ADP + N-Acetylmuramic acid 6-phosphate (R12755, EC 2.7.1.170). Catalysed by anhydro-N-acetylmuramic acid kinase: anmK (ACE2AM_11490).
- L-Glutamate <=> 4-Aminobutanoate. L-Glutamate <=> 4-Aminobutanoate + CO2 (R00261, EC 4.1.1.15). Catalysed by glutamate decarboxylase: ACE2AM_04225.
- alpha-D-Glucose 6-phosphate <=> D-Glucose 1-phosphate. D-Glucose 1-phosphate <=> alpha-D-Glucose 6-phosphate (R00959, EC 5.4.2.2). Catalysed by phosphoglucomutase: pgm.
- L-Ornithine <=> D-Ornithine (R00672, EC 5.1.1.10). Catalysed by amino-acid racemase: alr.
- L-Arogenate <=> L-Phenylalanine. L-Arogenate <=> L-Phenylalanine + H2O + CO2 (R00691, EC 4.2.1.51). Catalysed by chorismate mutase / prephenate dehydratase: pheA.
- N-Acetyl-D-glucosamine <=> N-Acetyl-D-glucosamine 6-phosphate. ATP + N-Acetyl-D-glucosamine <=> ADP + N-Acetyl-D-glucosamine 6-phosphate (R01201, EC 2.7.1.59). Catalysed by N-acetylglucosamine kinase: nagK (ACE2AM_00060).
- Benzene <=> Phenol. Benzene + Oxygen + NADH + H+ <=> Phenol + NAD+ + H2O (R10042, EC 1.14.13.244). Catalysed by phenol/toluene 2-monooxygenase (NADH) P0/A0: ACE2AM_19350.
- Phenol <=> Catechol. Phenol + Oxygen + NADH + H+ <=> Catechol + NAD+ + H2O (R10043, EC 1.14.13.244). Catalysed by phenol/toluene 2-monooxygenase (NADH) P0/A0: ACE2AM_19350.
- UDP-N-acetyl-alpha-D-glucosamine <=> UDP-N-acetyl-D-mannosamine (R00420, EC 5.1.3.14). Catalysed by UDP-N-acetylglucosamine 2-epimerase (non-hydrolysing): wecB (ACE2AM_18145).
- Ubiquinone + NADH + H+ => Ubiquinol + NAD+. Ubiquinone + NADH + H+ + 4 H+ <=> Ubiquinol + NAD+ + 4 H+ (R11945, EC 7.1.1.2). Catalysed by NADH-quinone oxidoreductase subunit E: nuoE (ACE2AM_08115); NADH-quinone oxidoreductase subunit F: nuoF (ACE2AM_08120); NADH-quinone oxidoreductase subunit G: nuoG (ACE2AM_08125); NADH-quinone oxidoreductase subunit H: nuoH (ACE2AM_08130); NADH-quinone oxidoreductase subunit I: nuoI (ACE2AM_08135); NADH-quinone oxidoreductase subunit J: nuoJ (ACE2AM_08140); NADH-quinone oxidoreductase subunit K: nuoK (ACE2AM_08145); NADH-quinone oxidoreductase subunit L: nuoL (ACE2AM_08150); NADH-quinone oxidoreductase subunit M: nuoM (ACE2AM_08155); NADH-quinone oxidoreductase subunit N: nuoN (ACE2AM_08160).
- D-Ribose 5-phosphate <=> 5-Phospho-alpha-D-ribose 1-diphosphate. ATP + D-Ribose 5-phosphate <=> AMP + 5-Phospho-alpha-D-ribose 1-diphosphate (R01049, EC 2.7.6.1). Catalysed by ribose-phosphate pyrophosphokinase: prs (ACE2AM_11075).
- 2-Oxoadipate <=> Glutaryl-CoA. 2-Oxoadipate + CoA + NAD+ <=> Glutaryl-CoA + CO2 + NADH + H+ (R01933, EC 1.2.1.-). Catalysed by dihydrolipoyl dehydrogenase: lpdA; 2-oxoglutarate dehydrogenase E2 component (dihydrolipoamide succinyltransferase): odhB.
- Malonyl-[acyl-carrier protein] + Hexadecanoyl-[acp] <=> 3-Oxostearoyl-[acp]. Hexadecanoyl-[acp] + Malonyl-[acyl-carrier protein] <=> 3-Oxostearoyl-[acp] + Acyl-carrier protein + CO2 (R07762, EC 2.3.1.179, 2.3.1.41). Catalysed by 3-oxoacyl-[acyl-carrier-protein] synthase I: fabB; 3-oxoacyl-[acyl-carrier-protein] synthase II: fabF.
- (3R)-3-Hydroxyoctadecanoyl-[acyl-carrier protein] <=> (2E)-Octadecenoyl-[acp]. (3R)-3-Hydroxyoctadecanoyl-[acyl-carrier protein] <=> (2E)-Octadecenoyl-[acp] + H2O (R07764, EC 2.3.1.-, 4.2.1.-). Catalysed by 3-hydroxyacyl-[acyl-carrier-protein] dehydratase: fabZ.
- (2E)-Octadecenoyl-[acp] <=> Octadecanoyl-[acyl-carrier protein]. (2E)-Octadecenoyl-[acp] + NADH + H+ <=> Octadecanoyl-[acyl-carrier protein] + NAD+ (R07765, EC 1.3.1.9). Catalysed by enoyl-[acyl-carrier protein] reductase I: fabI.
- Retinol <=> Retinal. Retinol + NAD+ <=> Retinal + NADH + H+ (R02124, EC 1.1.1.1). Catalysed by S-(hydroxymethyl)glutathione dehydrogenase / alcohol dehydrogenase: ACE2AM_10355.
- CoA <=> Acyl-carrier protein. CoA + Apo-[acyl-carrier protein] <=> Adenosine 3',5'-bisphosphate + Acyl-carrier protein (R01625, EC 2.7.8.7). Catalysed by holo-[acyl-carrier protein] synthase: acpS (ACE2AM_07040); enterobactin synthetase component D / holo-[acyl-carrier protein] synthase: ACE2AM_04155.
- Pantetheine 4'-phosphate <=> Dephospho-CoA. Dephospho-CoA + H2O <=> Pantetheine 4'-phosphate + AMP (R03036, EC 3.6.1.9). Catalysed by nucleoside triphosphate diphosphatase: mazG (ACE2AM_05610).
- (S)-3-Hydroxybutanoyl-CoA <=> (R)-3-Hydroxybutanoyl-CoA (R03276, EC 5.1.2.3). Catalysed by 3-hydroxyacyl-CoA dehydrogenase / enoyl-CoA hydratase / 3-hydroxybutyryl-CoA epimerase: fadJ; 3-hydroxyacyl-CoA dehydrogenase / enoyl-CoA hydratase / 3-hydroxybutyryl-CoA epimerase / enoyl-CoA isomerase: fadB.
- Propanoyl-CoA <=> Propanoyl phosphate. Propanoyl-CoA + Orthophosphate <=> Propanoyl phosphate + CoA (R00921, EC 2.3.1.8). Catalysed by phosphate acetyltransferase: pta.
- Propanoyl-CoA <=> 2-Methylacetoacetyl-CoA. Propanoyl-CoA + Acetyl-CoA <=> CoA + 2-Methylacetoacetyl-CoA (R00927, EC 2.3.1.16). Catalysed by acetyl-CoA acyltransferase: fadA, fadI.
- Fumarate <=> L-Aspartate. L-Aspartate <=> Fumarate + Ammonia (R00490, EC 4.3.1.1). Catalysed by aspartate ammonia-lyase: aspA (ACE2AM_16775).
- L-Glutamate <=> L-Glutamine. L-Glutamine + H2O <=> L-Glutamate + Ammonia (R00256, EC 3.5.1.2, 6.3.5.5). Catalysed by glutaminase: glsB (ACE2AM_04570); carbamoyl-phosphate synthase large subunit: carB; carbamoyl-phosphate synthase small subunit: carA.
- L-Glutamate <=> D-Glutamate (R00260, EC 5.1.1.3). Catalysed by glutamate racemase: murI (ACE2AM_18565).
- 2-Oxoglutarate <=> L-Glutamate. 2 L-Glutamate + NADP+ <=> L-Glutamine + 2-Oxoglutarate + NADPH + H+ (R00114, EC 1.4.1.13). Catalysed by glutamate synthase (NADPH) large chain: gltB.
- L-Glutamate <=> (S)-1-Pyrroline-5-carboxylate. (S)-1-Pyrroline-5-carboxylate + NAD+ + 2 H2O <=> L-Glutamate + NADH + H+ (R00707, EC 1.2.1.88). Catalysed by RHH-type transcriptional regulator, proline utilization regulon repressor / proline dehydrogenase / delta 1-pyrroline-5-carboxylate dehydrogenase: putA.
- Glyoxylate <=> Glycolate. Glycolate + NADP+ <=> Glyoxylate + NADPH + H+ (R00465, EC 1.1.1.79). Catalysed by glyoxylate/hydroxypyruvate reductase: ghrA.
- (4R)-4-Hydroxy-2-oxoglutarate <=> L-erythro-4-Hydroxyglutamate. L-erythro-4-Hydroxyglutamate + 2-Oxoglutarate <=> (4R)-4-Hydroxy-2-oxoglutarate + L-Glutamate (R05052, EC 2.6.1.1). Catalysed by aspartate aminotransferase: ACE2AM_13435.
- L-erythro-4-Hydroxyglutamate <=> L-1-Pyrroline-3-hydroxy-5-carboxylate. L-1-Pyrroline-3-hydroxy-5-carboxylate + NAD+ + 2 H2O <=> L-erythro-4-Hydroxyglutamate + NADH + H+ (R04444, EC 1.2.1.88). Catalysed by RHH-type transcriptional regulator, proline utilization regulon repressor / proline dehydrogenase / delta 1-pyrroline-5-carboxylate dehydrogenase: putA.
- L-erythro-4-Hydroxyglutamate <=> L-1-Pyrroline-3-hydroxy-5-carboxylate. L-1-Pyrroline-3-hydroxy-5-carboxylate + NADP+ + 2 H2O <=> L-erythro-4-Hydroxyglutamate + NADPH + H+ (R04445, EC 1.2.1.88). Catalysed by RHH-type transcriptional regulator, proline utilization regulon repressor / proline dehydrogenase / delta 1-pyrroline-5-carboxylate dehydrogenase: putA.
- L-erythro-4-Hydroxyglutamate <=> L-4-Hydroxyglutamate semialdehyde. L-erythro-4-Hydroxyglutamate + NADH + H+ <=> L-4-Hydroxyglutamate semialdehyde + NAD+ + H2O (R05051, EC 1.2.1.88). Catalysed by RHH-type transcriptional regulator, proline utilization regulon repressor / proline dehydrogenase / delta 1-pyrroline-5-carboxylate dehydrogenase: putA.
- Pyridoxine <=> Pyridoxine phosphate. ATP + Pyridoxine <=> ADP + Pyridoxine phosphate (R01909, EC 2.7.1.35). Catalysed by pyridoxine kinase: pdxK (ACE2AM_10790), pdxY (ACE2AM_11475).
- L-Threonine <=> L-2-Amino-3-oxobutanoic acid. L-Threonine + NAD+ <=> L-2-Amino-3-oxobutanoic acid + NADH + H+ (R01465, EC 1.1.1.103). Catalysed by threonine 3-dehydrogenase: tdh (ACE2AM_18940).
- Ammonia <=> Hydroxylamine. Ammonia + NAD+ + H2O <=> Hydroxylamine + NADH + H+ (R00143, EC 1.7.99.1). Catalysed by hydroxylamine reductase: hcp (ACE2AM_06240).
- Acetate <=> Acetyl adenylate. ATP + Acetate <=> Diphosphate + Acetyl adenylate (R00316, EC 6.2.1.1). Catalysed by acetyl-CoA synthetase: acs.
- Acetyl adenylate <=> Acetyl-CoA. Acetyl adenylate + CoA <=> AMP + Acetyl-CoA (R00236, EC 6.2.1.1). Catalysed by acetyl-CoA synthetase: acs.
- Acetaldehyde <=> Phosphonoacetaldehyde. Phosphonoacetaldehyde + H2O <=> Acetaldehyde + Orthophosphate (R00747, EC 3.11.1.1). Catalysed by phosphonoacetaldehyde hydrolase: phnX (ACE2AM_17370).
- Acetyl phosphate <=> Acetate. Acetyl phosphate + H2O <=> Acetate + Orthophosphate (R00317, EC 3.6.1.7). Catalysed by acylphosphatase: ACE2AM_13305.
- Pyruvate <=> Acetyl-CoA. Pyruvate + CoA + NAD+ <=> Acetyl-CoA + CO2 + NADH + H+ (R00209, EC 1.2.1.104). Catalysed by pyruvate dehydrogenase E1 component: aceE (ACE2AM_06530); dihydrolipoyl dehydrogenase: lpdA; pyruvate dehydrogenase E2 component (dihydrolipoyllysine-residue acetyltransferase): aceF (ACE2AM_06535).
- Pyruvate <=> Acetyl-CoA. Acetyl-CoA + Formate <=> CoA + Pyruvate (R00212, EC 2.3.1.54). Catalysed by formate C-acetyltransferase: pflB (ACE2AM_13615).
- Pyruvate <=> (R)-Lactate. (R)-Lactate + NAD+ <=> Pyruvate + NADH + H+ (R00704, EC 1.1.1.28). Catalysed by D-lactate dehydrogenase (quinone): dld (ACE2AM_08600).
- Pyruvate <=> L-Cysteine. L-Cysteine + H2O <=> Hydrogen sulfide + Pyruvate + Ammonia (R00782, EC 4.4.1.13). Catalysed by cysteine-S-conjugate beta-lyase: metC.
- L-Cystine <=> Thiocysteine. L-Cystine + H2O <=> Pyruvate + Ammonia + Thiocysteine (R02408, EC 4.4.1.13). Catalysed by cysteine-S-conjugate beta-lyase: metC.
- L-Cysteate <=> 3-Sulfopyruvate. L-Cysteate + 2-Oxoglutarate <=> 3-Sulfopyruvate + L-Glutamate (R02433, EC 2.6.1.1). Catalysed by aspartate aminotransferase: ACE2AM_13435.
- Pyruvate <=> Mercaptopyruvate. Mercaptopyruvate + Thioredoxin <=> Hydrogen sulfide + Pyruvate + Thioredoxin disulfide (R03105, EC 2.8.1.2). Catalysed by thiosulfate/3-mercaptopyruvate sulfurtransferase: sseA (ACE2AM_14070).
- L-Cysteine <=> D-Cysteine (R00903, EC 5.1.1.10). Catalysed by amino-acid racemase: alr.
- Pyruvate <=> Acetate. Pyruvate + Ubiquinone + H2O <=> Acetate + Ubiquinol + CO2 (R03145, EC 1.2.5.1). Catalysed by pyruvate dehydrogenase (quinone): poxB (ACE2AM_00735).
- 3-Sulfinylpyruvate <=> 3-Sulfino-L-alanine. 3-Sulfino-L-alanine + 2-Oxoglutarate <=> 3-Sulfinylpyruvate + L-Glutamate (R02619, EC 2.6.1.1). Catalysed by aspartate aminotransferase: ACE2AM_13435.
- 3-Sulfino-L-alanine <=> Hypotaurine. 3-Sulfino-L-alanine <=> Hypotaurine + CO2 (R02466, EC 4.1.1.15). Catalysed by glutamate decarboxylase: ACE2AM_04225.
- Taurine <=> L-Cysteate. L-Cysteate <=> Taurine + CO2 (R01682, EC 4.1.1.15). Catalysed by glutamate decarboxylase: ACE2AM_04225.
- Pyruvate <=> (R)-Lactate. (R)-Lactate + Quinone <=> Pyruvate + Hydroquinone (R11591, EC 1.1.5.12). Catalysed by D-lactate dehydrogenase (quinone): dld.
- Mercaptopyruvate <=> L-Cysteine. L-Cysteine + 2-Oxoglutarate <=> Mercaptopyruvate + Glutamate (R00896, EC 2.6.1.1). Catalysed by aspartate aminotransferase: ACE2AM_13435.
- Methylglyoxal <=> Hydroxyacetone. Methylglyoxal + NADPH + H+ <=> Hydroxyacetone + NADP+ (R02528, EC 1.1.1.-). Catalysed by NADP-dependent alcohol dehydrogenase: ACE2AM_10235.
- Phosphoenolpyruvate <=> Pyruvate. Nucleoside triphosphate + Pyruvate <=> NDP + Phosphoenolpyruvate (R02320, EC 2.7.1.40). Catalysed by pyruvate kinase: pyk, pykF.
- Oxaloacetate <=> L-Aspartate. L-Aspartate + H2O + Oxygen <=> Oxaloacetate + Ammonia + Hydrogen peroxide (R00357, EC 1.4.3.16). Catalysed by L-aspartate oxidase: nadB.
- 2-Oxoglutarate <=> Succinyl-CoA. 2-Oxoglutarate + CoA + NAD+ <=> Succinyl-CoA + CO2 + NADH + H+ (R08549, EC 1.2.1.105). Catalysed by 2-oxoglutarate dehydrogenase E1 component: sucA; dihydrolipoyl dehydrogenase: lpdA; 2-oxoglutarate dehydrogenase E2 component (dihydrolipoamide succinyltransferase): odhB.
- D-Glutamate <=> D-Glutamine. D-Glutamine + H2O <=> D-Glutamate + Ammonia (R01579, EC 3.5.1.2). Catalysed by glutaminase: glsB.
- L-Glutamine <=> D-Glutamine (R00579, EC 5.1.1.10). Catalysed by amino-acid racemase: alr.
- Succinate semialdehyde <=> 2,4-Dihydroxyhept-2-enedioate. Succinate semialdehyde + Pyruvate <=> 2,4-Dihydroxyhept-2-enedioate (R01647, EC 4.1.2.52). Catalysed by 4-hydroxy-2-oxoheptanedioate aldolase: hpaI (ACE2AM_04020).
- 2-Methylprop-2-enoyl-CoA <=> (S)-3-Hydroxyisobutyryl-CoA. 2-Methylprop-2-enoyl-CoA + H2O <=> (S)-3-Hydroxyisobutyryl-CoA (R04224, EC 4.2.1.17). Catalysed by enoyl-CoA hydratase: paaF; 3-hydroxyacyl-CoA dehydrogenase / enoyl-CoA hydratase / 3-hydroxybutyryl-CoA epimerase: fadJ; 3-hydroxyacyl-CoA dehydrogenase / enoyl-CoA hydratase / 3-hydroxybutyryl-CoA epimerase / enoyl-CoA isomerase: fadB.
- (9Z,12Z,15Z)-Octadecatrienoic acid <=> Phosphatidylcholine. Phosphatidylcholine + H2O <=> 1-Acyl-sn-glycero-3-phosphocholine + (9Z,12Z,15Z)-Octadecatrienoic acid (R07859, EC 3.1.1.4). Catalysed by phospholipase A1/A2: pldA (ACE2AM_17930).
- (9Z,12Z,15Z)-Octadecatrienoic acid <=> Phosphatidylcholine. Phosphatidylcholine + H2O <=> 2-Acyl-sn-glycero-3-phosphocholine + (9Z,12Z,15Z)-Octadecatrienoic acid (R07860, EC 3.1.1.32). Catalysed by phospholipase A1/A2: pldA.
- 4-Hydroxyphenylacetate <=> 3,4-Dihydroxyphenylacetate. 4-Hydroxyphenylacetate + Oxygen + NADH + H+ <=> 3,4-Dihydroxyphenylacetate + NAD+ + H2O (R02698, EC 1.14.14.9). Catalysed by 4-hydroxyphenylacetate 3-monooxygenase: hpaB (ACE2AM_03950); flavin reductase (NADH): hpaC.
- Itaconate <=> Itaconyl-CoA. ATP + Itaconate + CoA <=> ADP + Orthophosphate + Itaconyl-CoA (R02404, EC 6.2.1.5). Catalysed by succinyl-CoA synthetase alpha subunit: sucD; succinyl-CoA synthetase beta subunit: sucC.
- 2-Deoxy-5-keto-D-gluconic acid 6-phosphate <=> 2-Deoxy-5-keto-D-gluconic acid. 2-Deoxy-5-keto-D-gluconic acid + ATP <=> 2-Deoxy-5-keto-D-gluconic acid 6-phosphate + ADP (R05661, EC 2.7.1.92). Catalysed by 5-dehydro-2-deoxygluconokinase: iolC (ACE2AM_06140).
- GTP <=> GMP. GTP + H2O <=> GMP + Diphosphate (R00426, EC 3.6.1.9). Catalysed by nucleoside triphosphate diphosphatase: mazG.
- GTP <=> Guanosine 3'-diphosphate 5'-triphosphate. ATP + GTP <=> AMP + Guanosine 3'-diphosphate 5'-triphosphate (R00429, EC 2.7.6.5). Catalysed by GTP pyrophosphokinase: relA (ACE2AM_05605); GTP diphosphokinase / guanosine-3',5'-bis(diphosphate) 3'-diphosphatase: spoT (ACE2AM_01355).
- Guanosine 3'-diphosphate 5'-triphosphate <=> Guanosine 3',5'-bis(diphosphate). Guanosine 3'-diphosphate 5'-triphosphate + H2O <=> Guanosine 3',5'-bis(diphosphate) + Orthophosphate (R03409, EC 3.6.1.11, 3.6.1.40). Catalysed by exopolyphosphatase / guanosine-5'-triphosphate,3'-diphosphate pyrophosphatase: ppx (ACE2AM_09045), gppA (ACE2AM_18175).
- Guanosine 3',5'-bis(diphosphate) <=> GDP. Guanosine 3',5'-bis(diphosphate) + H2O <=> GDP + Diphosphate (R00336, EC 3.1.7.2). Catalysed by GTP diphosphokinase / guanosine-3',5'-bis(diphosphate) 3'-diphosphatase: spoT.
- GDP <=> GTP. GTP + Pyruvate <=> GDP + Phosphoenolpyruvate (R00430, EC 2.7.1.40). Catalysed by pyruvate kinase: pyk, pykF.
- Guanine <=> GMP. GMP + Diphosphate <=> Guanine + 5-Phospho-alpha-D-ribose 1-diphosphate (R01229, EC 2.4.2.22, 2.4.2.8). Catalysed by hypoxanthine phosphoribosyltransferase: hpt (ACE2AM_05445); xanthine phosphoribosyltransferase: gpt (ACE2AM_04750).
- Xanthine <=> Xanthosine 5'-phosphate. Xanthosine 5'-phosphate + Diphosphate <=> Xanthine + 5-Phospho-alpha-D-ribose 1-diphosphate (R02142, EC 2.4.2.22, 2.4.2.8). Catalysed by hypoxanthine phosphoribosyltransferase: hpt; xanthine phosphoribosyltransferase: gpt.
- Xanthosine 5'-phosphate <=> Xanthosine. Xanthosine 5'-phosphate + H2O <=> Xanthosine + Orthophosphate (R02719, EC 3.1.3.5). Catalysed by 5'/3'-nucleotidase: surE; 5'-nucleotidase / UDP-sugar diphosphatase: ushA.
- Xanthosine <=> Xanthine. Xanthosine + Orthophosphate <=> Xanthine + alpha-D-Ribose 1-phosphate (R02297, EC 2.4.2.1). Catalysed by purine-nucleoside phosphorylase: deoD.
- dGTP <=> dGMP. dGTP + H2O <=> dGMP + Diphosphate (R01855, EC 3.6.1.-). Catalysed by XTP/dITP diphosphohydrolase: ACE2AM_04590.

This pathway is Metabolic pathways - Providencia zhejiangensis.
KEGG pathway pzn01100
